PHAs Metabolism in Advenella mimigardefordensis DPN7
Subsystem of EMBL GEMs Advenella mimigardefordensis DPN7, a genome-scale metabolic model of Advenella mimigardefordensis DPN7. It holds 24 reactions and 2 genes.
The model file names no subsystems; reactions are grouped by the subsystem or pathway that their identifiers have in BiGG, VMH, KEGG or MetaCyc, so a group may be only a fragment of its pathway.

1. 3 Hydroxyacyl ACPCoA Transacylase
   (R)-3-Hydroxydecanoyl-[acyl-carrier protein] + CoA <-> Acyl carrier protein + (R)-Hydroxydecanoyl-CoA  (cytosol)

2. 3 Hydroxyacyl ACPCoA Transacylase
   (R)-3-Hydroxydodecanoyl-[acyl-carrier protein] + CoA <-> Acyl carrier protein + (R)-3-Hydroxydodecanoyl-CoA  (cytosol)

3. 3 Hydroxyacyl ACPCoA Transacylase
   (R)-3-Hydroxytetradecanoyl-[acyl-carrier protein] + CoA <-> Acyl carrier protein + (R)-3-hydroxytetradecanoyl-coa  (cytosol)

4. 3 Hydroxyacyl ACPCoA Transacylase
   (R)-3-Hydroxyhexanoyl-[acyl-carrier protein] + CoA <-> Acyl carrier protein + (R)-Hydroxyhexanoyl-CoA  (cytosol)

5. 3 Hydroxyacyl ACPCoA Transacylase
   (R)-3-Hydroxyoctanoyl-[acyl-carrier protein] + CoA <-> Acyl carrier protein + (R)-Hydroxyoctanoyl-CoA  (cytosol)

6. PHAPC80
   (R)-Hydroxyoctanoyl-CoA + Medium-chain length Polyhydroxyalkanoate growing. -> CoA + C8:0-Medium-chain length Polyhydroxyalkanoate.  (cytosol)
   Genes: WP_084458935.1

7. DPHAPC80
   CoA + C8:0-Medium-chain length Polyhydroxyalkanoate. -> (R)-Hydroxyoctanoyl-CoA + Medium-chain length Polyhydroxyalkanoate growing.  (cytosol)

8. 3R  3 Hydroxyacyl CoANADP oxidoreductase, EC 1.1.1.36
   3-Oxooctanoyl-CoA + H+ + NADPH <-> NADP+ + (R)-Hydroxyoctanoyl-CoA  (cytosol)
   Genes: WP_025373107.1

9. PHAPC100
   (R)-Hydroxydecanoyl-CoA + Medium-chain length Polyhydroxyalkanoate growing. -> CoA + C10:0-Medium-chain length Polyhydroxyalkanoate.  (cytosol)
   Genes: WP_084458935.1

10. DPHAPC100
   CoA + C10:0-Medium-chain length Polyhydroxyalkanoate. -> (R)-Hydroxydecanoyl-CoA + Medium-chain length Polyhydroxyalkanoate growing.  (cytosol)

11. 3R  3 Hydroxyacyl CoANADP oxidoreductase, EC 1.1.1.36
   3-Oxodecanoyl-CoA + H+ + NADPH <-> NADP+ + (R)-Hydroxydecanoyl-CoA  (cytosol)
   Genes: WP_025373107.1

12. PHAPC120
   (R)-3-Hydroxydodecanoyl-CoA + Medium-chain length Polyhydroxyalkanoate growing. -> CoA + C12:0-Medium-chain length Polyhydroxyalkanoate.  (cytosol)
   Genes: WP_084458935.1

13. DPHAPC120
   CoA + C12:0-Medium-chain length Polyhydroxyalkanoate. -> (R)-3-Hydroxydodecanoyl-CoA + Medium-chain length Polyhydroxyalkanoate growing.  (cytosol)

14. R  Hydroxyacyl CoANADP oxidoreductase
   3-Oxododecanoyl-CoA + H+ + NADPH <-> NADP+ + (R)-3-Hydroxydodecanoyl-CoA  (cytosol)
   Genes: WP_025373107.1

15. PHAPC121
   (R)-Hydroxydodecanoyl-5-en-CoA + Medium-chain length Polyhydroxyalkanoate growing. -> CoA + C12:1-Medium-chain length Polyhydroxyalkanoate.  (cytosol)
   Genes: WP_084458935.1

16. DPHAPC121
   CoA + C12:1-Medium-chain length Polyhydroxyalkanoate. -> (R)-Hydroxydodecanoyl-5-en-CoA + Medium-chain length Polyhydroxyalkanoate growing.  (cytosol)

17. PHAPC140
   (R)-3-hydroxytetradecanoyl-coa + Medium-chain length Polyhydroxyalkanoate growing. -> CoA + C14:0-Medium-chain length Polyhydroxyalkanoate.  (cytosol)
   Genes: WP_084458935.1

18. DPHAPC140
   CoA + C14:0-Medium-chain length Polyhydroxyalkanoate. -> (R)-3-hydroxytetradecanoyl-coa + Medium-chain length Polyhydroxyalkanoate growing.  (cytosol)

19. 3R  3 Hydroxyacyl CoANADP oxidoreductase, EC 1.1.1.36
   3-Oxotetradecanoyl-CoA + H+ + NADPH <-> NADP+ + (R)-3-hydroxytetradecanoyl-coa  (cytosol)
   Genes: WP_025373107.1

20. PHAPC141
   (R)-3-hydroxy-cis-myristol-7-eoyl-CoA + Medium-chain length Polyhydroxyalkanoate growing. -> CoA + C14:1-Medium-chain length Polyhydroxyalkanoate.  (cytosol)
   Genes: WP_084458935.1

21. DPHAPC141
   CoA + C14:1-Medium-chain length Polyhydroxyalkanoate. -> (R)-3-hydroxy-cis-myristol-7-eoyl-CoA + Medium-chain length Polyhydroxyalkanoate growing.  (cytosol)

22. PHAPC60
   (R)-Hydroxyhexanoyl-CoA + Medium-chain length Polyhydroxyalkanoate growing. -> CoA + C6:0-Medium-chain length Polyhydroxyalkanoate  (cytosol)
   Genes: WP_084458935.1

23. DPHAPC60
   CoA + C6:0-Medium-chain length Polyhydroxyalkanoate -> (R)-Hydroxyhexanoyl-CoA + Medium-chain length Polyhydroxyalkanoate growing.  (cytosol)

24. 3R  3 Hydroxyacyl CoANADP oxidoreductase, EC 1.1.1.36
   3-Oxohexanoyl-CoA + H+ + NADPH <-> NADP+ + (R)-Hydroxyhexanoyl-CoA  (cytosol)
   Genes: WP_025373107.1

Genes: WP_084458935.1, WP_025373107.1